curated_model_2017_09_19_13:24:49 (gulermalaria/iPfal17_curation): Folate Metabolism
Organism: an organism or community that the file does not name
4 reactions and 3 genes.
The model file names no subsystems; reactions are grouped by the subsystem or pathway that their identifiers have in BiGG, VMH, KEGG or MetaCyc, so a group may be only a fragment of its pathway.

1. alkaline phosphatase, EC 3.1.3.1
   2 Amino 4 hydroxy 6 erythro 1 2 3 trihydroxypropyl dihydropteridine triphosphate + 3 H2O -> Dihydroneopterin + 2 H + 3 Phosphate  (cytoplasm)
   Genes: PFL1260w

2. methylenetetrahydrofolate dehydrogenase (NADP+), EC 1.5.1.5
   5 10 Methylenetetrahydrofolate + NADP+ <-> 5 10 Methenyltetrahydrofolate + Nicotinamide adenine dinucleotide phosphate reduced  (cytoplasm)
   Genes: PFF1490w

3. methenyltetrahydrofolate cyclohydrolase, EC 1.5.1.15, 3.5.4.9
   H2O + 5 10 Methenyltetrahydrofolate <-> 10_Formyltetrahydrofolate + H  (cytoplasm)
   Genes: PFF1490w

4. tetrahydrofolate synthase, EC 6.3.2.17
   ATP + L_Glutamate + 5 6 7 8 Tetrahydrofolate <-> ADP + H + Phosphate + Tetrahydrofolyl Glu 2  (cytoplasm)
   Genes: PF13_0140

Genes: PFL1260w, PFF1490w, PF13_0140